Skeletal Muscle ['T3(81385)'] (ACabbia/tissueModels-distance): Transport
Organism: an organism or community that the file does not name
53 reactions and 22 genes.
The model file names no subsystems; reactions are grouped by the subsystem or pathway that their identifiers have in BiGG, VMH, KEGG or MetaCyc, so a group may be only a fragment of its pathway.

reaction | equation | compartment | EC | gene rule | PMID
ABTti: L-arabinitol transport via passive diffusion | L-arabinitol [cytoplasm] -> L-arabinitol [extracellular space] | several | - | - | -
ARGtiDF: L-arginine transport via diffusion (extracellular to cytosol) | L-argininium(1+) [extracellular space] -> L-argininium(1+) [cytoplasm] | several | - | HGNC:11057 or HGNC:11060 or HGNC:11061 or HGNC:14679 | -
COAtm: CoA transporter | coenzyme A(4-) [cytoplasm] <-> coenzyme A(4-) [mitochondrion] | several | - | HGNC:10986 | -
FORt2m: formate mitochondrial transport | formate [mitochondrion] <-> formate [cytoplasm] | several | - | - | -
HDCEAtr: fatty acid transport via diffusion | palmitoleate [extracellular space] <-> palmitoleate [cytoplasm] | several | - | HGNC:10996 | -
ILEt5m: Isoleucine mitochondrial transport | L-isoleucine [cytoplasm] <-> L-isoleucine [mitochondrion] | several | - | - | -
LYStiDF: L-lysine transport via diffusion (extracellular to cytosol) | L-lysinium(1+) [extracellular space] -> L-lysinium(1+) [cytoplasm] | several | - | HGNC:11057 or HGNC:11060 or HGNC:11061 or HGNC:14679 | -
ORNtiDF: ornithine transport via diffusion (extracellular to cytosol) | ornithine [extracellular space] -> ornithine [cytoplasm] | several | - | HGNC:11057 or HGNC:11060 or HGNC:11061 | -
r0821: Mitochondrial Carrier (MC) TCDB:2.A.29.2.2 | fumarate(2-) [cytoplasm] + succinate(2-) [mitochondrion] <-> fumarate(2-) [mitochondrion] + succinate(2-) [cytoplasm] | several | - | - | -
SUCCTD: transport of succinate by diffusion | succinate(2-) [peroxisome] <-> succinate(2-) [cytoplasm] | several | - | - | -
r0838: Free diffusion | ammonium [cytoplasm] <-> ammonium [mitochondrion] | several | - | - | -
r0913: Mitochondrial Carrier (MC) TCDB:2.A.29.7.2 | isocitrate(3-) [mitochondrion] + (S)-malate(2-) [cytoplasm] <-> isocitrate(3-) [cytoplasm] + (S)-malate(2-) [mitochondrion] | several | - | HGNC:10979 | -
r0963: folate transport by folate receptors | folic acid [extracellular space] -> folic acid [cytoplasm] | several | - | HGNC:3791 or HGNC:3793 or HGNC:3795 | -
FOLt2le: folate transport via anion exchange | folic acid [extracellular space] + hydroxide ion [cytoplasm] <-> folic acid [cytoplasm] + hydroxide ion [extracellular space] | several | - | - | -
5MTHFt2le: 5-methyltetrahydrofolate transport via anion exchange | 5-methyltetrahydrofolate(2-) [extracellular space] + hydroxide ion [cytoplasm] <-> 5-methyltetrahydrofolate(2-) [cytoplasm] + hydroxide ion [extracellular space] | several | - | - | -
r1291: Postulated transport reaction | propionyl-CoA(4-) [cytoplasm] <-> propionyl-CoA(4-) [mitochondrion] | several | - | - | -
r1493: Utilized transport | glutathionate(1-) [cytoplasm] -> glutathionate(1-) [extracellular space] | several | - | - | -
r2473: Major Facilitator(MFS) TCDB:2.A.1.4.5 | D-glucopyranose 6-phosphate(2-) [cytoplasm] + phosphate [endoplasmic reticulum] -> D-glucopyranose 6-phosphate(2-) [endoplasmic reticulum] + phosphate [cytoplasm] | several | - | HGNC:4061 | -
r2525: Major Facilitator(MFS) TCDB:2.A.1.44.1 | L-glutamine [extracellular space] <-> L-glutamine [cytoplasm] | several | - | HGNC:9225 | -
C16txc: transport of palmitoylcoa into peroxisomes | ATP(4-) [cytoplasm] + H2O [cytoplasm] + palmitoyl-CoA(4-) [cytoplasm] -> ADP(3-) [cytoplasm] + H+ [cytoplasm] + phosphate [cytoplasm] + palmitoyl-CoA(4-) [peroxisome] | several | - | HGNC:61 | -
C2tcx: transport of acetylcarnitine from peroxisomes to cytosol | O-acetyl-L-carnitine [peroxisome] <-> O-acetyl-L-carnitine [cytoplasm] | several | - | HGNC:1421 | -
r2433: Mitochondrial Carrier (MC) TCDB:2.A.29.8.3 | O-acetyl-L-carnitine [cytoplasm] + (R)-carnitine [mitochondrion] -> O-acetyl-L-carnitine [mitochondrion] + (R)-carnitine [cytoplasm] | several | - | HGNC:1421 | -
r1001: Facilitated diffusion | (R)-carnitine [cytoplasm] + O-palmitoleoylcarnitine [mitochondrion] <-> (R)-carnitine [mitochondrion] + O-palmitoleoylcarnitine [cytoplasm] | several | - | - | -
r2436: Mitochondrial Carrier (MC) TCDB:2.A.29.8.3 | (R)-carnitine [mitochondrion] + (R)-oleoylcarnitine [cytoplasm] -> (R)-carnitine [cytoplasm] + (R)-oleoylcarnitine [mitochondrion] | several | - | HGNC:1421 | -
CRNrtx: reversible transport of  L-Carnitine in peroxisome | (R)-carnitine [cytoplasm] <-> (R)-carnitine [peroxisome] | several | - | - | -
HEXDIACTD: transport of hexadecanedioc acid by diffusion | hexadecanedioic acid [cytoplasm] <-> hexadecanedioic acid [endoplasmic reticulum] | several | - | - | -
OCT11EFATP: uptake of vaccenic acid by cells | ATP(4-) [cytoplasm] + coenzyme A(4-) [cytoplasm] + trans-vaccenate [extracellular space] -> AMP(2-) [cytoplasm] + (11E)-octadecenoyl-CoA(4-) [cytoplasm] + diphosphate(3-) [cytoplasm] | several | - | HGNC:10995 or HGNC:10996 or HGNC:10997 or HGNC:10998 or HGNC:11000 | -
PMTCOAFABP1tc: transport of palmitoyl coA into the enterocytes | palmitoyl-CoA(4-) [cytoplasm] <-> palmitoyl-CoA(4-) [endoplasmic reticulum] | several | - | HGNC:3555 | -
TAGHSTDe | triglyceride [cytoplasm] -> triglyceride [extracellular space] | several | - | - | -
DHAPtc: transport of DHAP into cytosol | glycerone phosphate(2-) [mitochondrion] -> glycerone phosphate(2-) [cytoplasm] | several | - | - | -
FE3MTP1: transport of ferrous iron into blood | iron(3+) [cytoplasm] -> iron(3+) [extracellular space] | several | - | HGNC:10909 | -
GLYC3Ptmc: glycerol-3-phopshate transport, cytoplasm | sn-glycerol 3-phosphate(2-) [mitochondrion] <-> sn-glycerol 3-phosphate(2-) [cytoplasm] | several | - | - | -
glyc3pte: glycerol 3-phosphate transport | sn-glycerol 3-phosphate(2-) [extracellular space] <-> sn-glycerol 3-phosphate(2-) [cytoplasm] | several | - | - | -
GLYCTDle: difussion of glycerol accross the brush border membrane | glycerol [extracellular space] <-> glycerol [cytoplasm] | several | - | - | -
PHEMEe: release of heme into the blood | ferroheme b [cytoplasm] -> ferroheme b [extracellular space] | several | - | - | -
PTCRTD: diffusion of putriscine into the endothelial cells | 1,4-butanediammonium [extracellular space] <-> 1,4-butanediammonium [cytoplasm] | several | - | - | -
SPMTDe | spermidine(3+) [extracellular space] <-> spermidine(3+) [cytoplasm] | several | - | - | -
3MOPte: Transport of 3-methyl-2-oxopentanoate | 3-methyl-2-oxovalerate [extracellular space] <-> 3-methyl-2-oxovalerate [cytoplasm] | several | - | - | -
dcmpt: dCMP transport | dCMP(2-) [extracellular space] <-> dCMP(2-) [cytoplasm] | several | - | - | -
ARACHFATPtc: arachidate transport | arachidate [extracellular space] + ATP(4-) [cytoplasm] + coenzyme A(4-) [cytoplasm] -> AMP(2-) [cytoplasm] + icosanoyl-CoA [cytoplasm] + diphosphate(3-) [cytoplasm] | several | - | HGNC:10995 or HGNC:10996 or HGNC:10997 or HGNC:10998 | -
CYSSNAT4te: cysteine transport by SNAT4 | L-cysteine [extracellular space] + sodium(1+) [extracellular space] <-> L-cysteine [cytoplasm] + sodium(1+) [cytoplasm] | several | - | HGNC:14679 | -
METB0AT2tc: methionine transport by B0AT2 | L-methionine [extracellular space] + sodium(1+) [extracellular space] <-> L-methionine [cytoplasm] + sodium(1+) [cytoplasm] | several | - | HGNC:14679 | -
HDCAFAPMtc: hexadecanoate transport by FAT | palmitate [extracellular space] -> palmitate [cytoplasm] | several | - | HGNC:1663 or HGNC:4433 | -
LGNCFATtc: lignocerate transport by FAT | lignocerate [extracellular space] -> lignocerate [cytoplasm] | several | - | HGNC:1663 or HGNC:4433 | -
OCDCAFAPMtc: octadecanoate tranport by FAT | stearate [extracellular space] -> stearate [cytoplasm] | several | - | HGNC:1663 or HGNC:4433 | -
OCDCAFATPtc: stearate transport | ATP(4-) [cytoplasm] + coenzyme A(4-) [cytoplasm] + stearate [extracellular space] -> AMP(2-) [cytoplasm] + diphosphate(3-) [cytoplasm] + stearoyl-CoA(4-) [cytoplasm] | several | - | HGNC:10995 or HGNC:10996 or HGNC:10997 or HGNC:10998 or HGNC:11000 | -
OCDCEAFATPtc: octadecenoate transport | ATP(4-) [cytoplasm] + coenzyme A(4-) [cytoplasm] + oleate [extracellular space] -> AMP(2-) [cytoplasm] + oleoyl-CoA(4-) [cytoplasm] + diphosphate(3-) [cytoplasm] | several | - | HGNC:10995 or HGNC:10998 | -
TTDCAFATPtc: myristate transport | ATP(4-) [cytoplasm] + coenzyme A(4-) [cytoplasm] + myristate [extracellular space] -> AMP(2-) [cytoplasm] + diphosphate(3-) [cytoplasm] + myristoyl-CoA(4-) [cytoplasm] | several | - | HGNC:10996 or HGNC:10997 or HGNC:10998 | -
H2O2itr | hydrogen peroxide [endoplasmic reticulum] <-> hydrogen peroxide [cytoplasm] | several | - | - | -
HXt: hexanoate transport via diffusion | hexanoate [extracellular space] <-> hexanoate [cytoplasm] | several | - | - | -
C60CRNt: C160 transport into the mitochondria | O-hexanoylcarnitine [cytoplasm] -> O-hexanoylcarnitine [mitochondrion] | several | - | HGNC:1421 | -
C100CRNt: C160 transport into the mitochondria | O-decanoylcarnitine [cytoplasm] -> O-decanoylcarnitine [mitochondrion] | several | - | HGNC:1421 | -
C120CRNt: transport into the mitochondria (carnitine) | O-lauroyl-L-carnitine [cytoplasm] -> O-lauroyl-L-carnitine [mitochondrion] | several | - | HGNC:1421 | -

Genes: HGNC:11057, HGNC:11060, HGNC:11061, HGNC:14679, HGNC:10986, HGNC:10996, HGNC:10979, HGNC:3791, HGNC:3793, HGNC:3795, HGNC:1421, HGNC:4061, HGNC:9225, HGNC:61, HGNC:10995, HGNC:10997, HGNC:10998, HGNC:11000, HGNC:3555, HGNC:10909, HGNC:1663, HGNC:4433